Cofactor and Prosthetic Group Biosynthesis in Prevotella amnii DSM 23384 JCM 14753
Subsystem of EMBL GEMs Prevotella amnii DSM 23384 JCM 14753, a genome-scale metabolic model of Prevotella amnii DSM 23384 JCM 14753. It holds 87 reactions and 66 genes.
The model file names no subsystems; reactions are grouped by the subsystem or pathway that their identifiers have in BiGG, VMH, KEGG or MetaCyc, so a group may be only a fragment of its pathway.

1. 4-amino-4-deoxychorismate synthase, EC 2.6.1.85
   Chorismate + L-Glutamine -> 4-amino-4-deoxychorismate + L-Glutamate  (cytosol)
   Genes: WP_019035551.1 and WP_019035552.1

2. 4-aminobenzoate synthase, EC 4.1.3.38
   4-amino-4-deoxychorismate -> 4-Aminobenzoate + H+ + Pyruvate  (cytosol)
   Genes: WP_019035558.1

3. Dihydropteroate synthase, EC 2.5.1.15
   4-Aminobenzoate + 6-hydroxymethyl-dihydropterin pyrophosphate -> Dihydropteroate + Diphosphate  (cytosol)
   Genes: WP_036857924.1

4. Dihydrofolate synthase, EC 6.3.2.17
   ATP + Dihydropteroate + L-Glutamate -> ADP + 7,8-Dihydrofolate + H+ + Phosphate  (cytosol)
   Genes: WP_019035937.1

5. Dihydrofolate reductase, EC 1.5.1.3
   7,8-Dihydrofolate + H+ + Nicotinamide adenine dinucleotide phosphate - reduced <-> Nicotinamide adenine dinucleotide phosphate + 5,6,7,8-Tetrahydrofolate  (cytosol)
   Genes: WP_019035602.1

6. 1-deoxy-D-xylulose 5-phosphate synthase, EC 2.2.1.7
   Glyceraldehyde 3-phosphate + H+ + Pyruvate -> CO2 + 1-deoxy-D-xylulose 5-phosphate  (cytosol)
   Genes: WP_019035636.1

7. 1-deoxy-D-xylulose reductoisomerase, EC 1.1.1.267
   1-deoxy-D-xylulose 5-phosphate + H+ + Nicotinamide adenine dinucleotide phosphate - reduced -> 2-C-methyl-D-erythritol 4-phosphate + Nicotinamide adenine dinucleotide phosphate  (cytosol)
   Genes: WP_008447025.1

8. 2-C-methyl-D-erythritol 4-phosphate cytidylyltransferase, EC 2.7.7.60
   2-C-methyl-D-erythritol 4-phosphate + CTP + H+ -> 4-(cytidine 5'-diphospho)-2-C-methyl-D-erythritol + Diphosphate  (cytosol)
   Genes: WP_008447925.1 or WP_019036084.1

9. 4-(cytidine 5'-diphospho)-2-C-methyl-D-erythritol kinase, EC 2.7.1.148
   4-(cytidine 5'-diphospho)-2-C-methyl-D-erythritol + ATP -> 2-phospho-4-(cytidine 5'-diphospho)-2-C-methyl-D-erythritol + ADP + H+  (cytosol)
   Genes: WP_019036627.1

10. 2-C-methyl-D-erythritol 2,4-cyclodiphosphate synthase, EC 4.6.1.12
   2-phospho-4-(cytidine 5'-diphospho)-2-C-methyl-D-erythritol -> 2-C-methyl-D-erythritol 2,4-cyclodiphosphate + CMP  (cytosol)
   Genes: WP_008448038.1

11. Pyridoxine 5'-phosphate synthase
   1-deoxy-D-xylulose 5-phosphate + Nicotinamide adenine dinucleotide + O-Phospho-4-hydroxy-L-threonine -> CO2 + H+ + 2 H2O + Nicotinamide adenine dinucleotide - reduced + Pyridoxine 5'-phosphate + Phosphate  (cytosol)
   Genes: WP_008448166.1

12. Pyridoxine 5'-phosphate oxidase, EC 1.4.3.5
   O2 + Pyridoxine 5'-phosphate -> Hydrogen peroxide + Pyridoxal 5'-phosphate  (cytosol)
   Genes: WP_019035802.1

13. D-alanine transaminase
   D-Alanine + Pyridoxal 5'-phosphate -> Pyridoxamine 5'-phosphate + Pyruvate  (cytosol)
   Genes: WP_019036808.1

14. Hypothetical enyme, EC 3.1.3.74
   H2O + Pyridoxamine 5'-phosphate -> Phosphate + Pyridoxamine  (cytosol)

15. Pyridoxamine kinase, EC 2.7.1.35
   ATP + Pyridoxamine -> ADP + H+ + Pyridoxamine 5'-phosphate  (cytosol)
   Genes: WP_008447277.1

16. Pyridoxamine 5'-phosphate oxidase, EC 1.4.3.5
   H2O + O2 + Pyridoxamine 5'-phosphate -> Hydrogen peroxide + Ammonium + Pyridoxal 5'-phosphate  (cytosol)
   Genes: WP_019035802.1

17. Alanine transaminase
   L-Alanine + Pyridoxal 5'-phosphate -> Pyridoxamine 5'-phosphate + Pyruvate  (cytosol)
   Genes: WP_019036808.1

18. Pyridoxal 5-phosphate phosphatase, EC 3.1.3.74
   H2O + Pyridoxal 5'-phosphate -> Phosphate + Pyridoxal  (cytosol)
   Genes: WP_019035798.1 or WP_019036750.1

19. Pyridoxal kinase, EC 2.7.1.35
   ATP + Pyridoxal -> ADP + H+ + Pyridoxal 5'-phosphate  (cytosol)
   Genes: WP_008447277.1

20. Pyridoxine 5-phosphate phosphatase, EC 3.1.3.74
   H2O + Pyridoxine 5'-phosphate -> Phosphate + Pyridoxine  (cytosol)
   Genes: WP_019035798.1

21. Pyridoxine kinase, EC 2.7.1.35
   ATP + Pyridoxine -> ADP + H+ + Pyridoxine 5'-phosphate  (cytosol)
   Genes: WP_008447277.1

22. O-Phospho-4-hydroxy-L-threonine:2-oxoglutarate aminotransferase, EC 2.6.1.52
   L-Glutamate + 2-Oxo-3-hydroxy-4-phosphobutanoate <-> 2-Oxoglutarate + O-Phospho-4-hydroxy-L-threonine  (cytosol)
   Genes: WP_024992576.1

23. 2-oxoglutarate decarboxylase, EC 4.1.1.71
   2-Oxoglutarate + H+ + Thiamine diphosphate -> CO2 + Succinate semialdehyde-thiamin diphosphate anion  (cytosol)
   Genes: WP_008448857.1

24. 2-succinyl-6-hydroxy-2,4-cyclohexadiene 1-carboxylate synthase
   Isochorismate + Succinate semialdehyde-thiamin diphosphate anion -> 2-Succinyl-6-hydroxy-2,4-cyclohexadiene-1-carboxylate + Pyruvate + Thiamine diphosphate  (cytosol)
   Genes: WP_008448857.1

25. O-succinylbenzoate-CoA synthase, EC 4.2.1.113
   2-Succinyl-6-hydroxy-2,4-cyclohexadiene-1-carboxylate -> H2O + O-Succinylbenzoate  (cytosol)
   Genes: WP_019035541.1

26. O-succinylbenzoate-CoA ligase, EC 6.2.1.26
   ATP + Coenzyme A + O-Succinylbenzoate -> AMP + Diphosphate + O-Succinylbenzoyl-CoA  (cytosol)
   Genes: WP_019035542.1 or WP_019035758.1

27. 1,4-dihydroxy-2-napthoyl-CoA synthase
   H+ + O-Succinylbenzoyl-CoA -> 1,4-dihydroxy-2-napthoyl-CoA + H2O  (cytosol)
   Genes: WP_008448685.1

28. 1,4-dihydroxy-2-napthoyl-CoA thioesterase
   1,4-dihydroxy-2-napthoyl-CoA + H2O -> Coenzyme A + 1,4-Dihydroxy-2-naphthoate + H+  (cytosol)

29. 1,4-dihydroxy-2-naphthoate octaprenyltransferase
   1,4-Dihydroxy-2-naphthoate + All-trans-Octaprenyl diphosphate -> 2-Demethylmenaquinone 8 + CO2 + H+ + Diphosphate  (cytosol)
   Genes: WP_008449371.1

30. 1,4-dihydroxy-2-naphthoate octaprenyltransferase, EC 2.5.1.74
   1,4-Dihydroxy-2-naphthoate + H+ + All-trans-Octaprenyl diphosphate -> 2-Demethylmenaquinol 8 + CO2 + Diphosphate  (cytosol)
   Genes: WP_008449371.1

31. S-adenosylmethione:2-demthylmenaquinole methyltransferase (menaquinone 8), EC 2.1.1.163
   2-Demethylmenaquinol 8 + S-Adenosyl-L-methionine -> S-Adenosyl-L-homocysteine + H+ + Menaquinol 8  (cytosol)
   Genes: WP_019036608.1

32. Naphthoate synthase, EC 4.1.3.36
   O-Succinylbenzoyl-CoA -> Coenzyme A + 1,4-Dihydroxy-2-naphthoate  (cytosol)
   Genes: WP_008448685.1

33. Aspartate 1-decarboxylase, EC 4.1.1.15
   L-Aspartate + H+ -> Beta-Alanine + CO2  (cytosol)
   Genes: WP_008451176.1

34. Pantothenate synthase, EC 6.3.2.1
   Beta-Alanine + ATP + (R)-Pantoate -> AMP + H+ + (R)-Pantothenate + Diphosphate  (cytosol)
   Genes: WP_024992589.1

35. Pantothenate kinase, EC 2.7.1.33
   ATP + (R)-Pantothenate -> D-4'-Phosphopantothenate + ADP + H+  (cytosol)
   Genes: WP_008446776.1 or WP_019036263.1

36. Phosphopantothenate-cysteine ligase, EC 6.3.2.5
   D-4'-Phosphopantothenate + CTP + L-Cysteine -> N-((R)-4-Phosphopantothenoyl)-L-cysteine + CMP + H+ + Diphosphate  (cytosol)
   Genes: WP_019035988.1

37. Phosphopantothenoylcysteine decarboxylase, EC 4.1.1.36
   N-((R)-4-Phosphopantothenoyl)-L-cysteine + H+ -> CO2 + Pantetheine 4'-phosphate  (cytosol)
   Genes: WP_019035988.1

38. Pantetheine-phosphate adenylyltransferase, EC 2.7.7.3
   ATP + H+ + Pantetheine 4'-phosphate -> Dephospho-CoA + Diphosphate  (cytosol)
   Genes: WP_008447386.1

39. Dephospho-CoA kinase, EC 2.7.1.24
   ATP + Dephospho-CoA -> ADP + Coenzyme A + H+  (cytosol)
   Genes: WP_019035638.1

40. L-aspartate oxidase
   L-Aspartate + Ubiquinone-8 -> H+ + Iminoaspartate + Ubiquinol-8  (cytosol)
   Genes: WP_008448044.1

41. Quinolinate synthase, EC 2.5.1.72
   Dihydroxyacetone phosphate + Iminoaspartate -> 2 H2O + Phosphate + Quinolinate  (cytosol)
   Genes: WP_008447992.1

42. Nicotinate-nucleotide diphosphorylase (carboxylating), EC 2.4.2.19
   2 H+ + 5-Phospho-alpha-D-ribose 1-diphosphate + Quinolinate -> CO2 + Nicotinate D-ribonucleotide + Diphosphate  (cytosol)
   Genes: WP_019035824.1

43. L-aspartate oxidase
   L-Aspartate + Menaquinone 8 -> H+ + Iminoaspartate + Menaquinol 8  (cytosol)
   Genes: WP_008448044.1

44. L-aspartate oxidase, EC 1.5.99
   L-Aspartate + Fumarate -> H+ + Iminoaspartate + Succinate  (cytosol)
   Genes: WP_008448044.1

45. L-aspartate oxidase, EC 1.4.3.16
   L-Aspartate + O2 -> H+ + Hydrogen peroxide + Iminoaspartate  (cytosol)
   Genes: WP_008448044.1

46. Chorismate pyruvate lyase, EC 4.1.3.40
   Chorismate -> 4-Hydroxybenzoate + Pyruvate  (cytosol)
   Genes: WP_019035693.1

47. 3,4-Dihydroxy-2-butanone-4-phosphate synthase, EC 4.1.99.12
   D-Ribulose 5-phosphate -> 3,4-dihydroxy-2-butanone 4-phosphate + Formate + H+  (cytosol)
   Genes: WP_008450380.1 or WP_019036746.1

48. Riboflavin synthase, EC 2.5.1.78
   4-(1-D-Ribitylamino)-5-aminouracil + 3,4-dihydroxy-2-butanone 4-phosphate -> 6,7-Dimethyl-8-(1-D-ribityl)lumazine + 2 H2O + Phosphate  (cytosol)
   Genes: WP_008449459.1 or (WP_008449459.1 and WP_019036369.1)

49. Riboflavin synthase, EC 2.5.1.9
   2 6,7-Dimethyl-8-(1-D-ribityl)lumazine -> 4-(1-D-Ribitylamino)-5-aminouracil + Riboflavin  (cytosol)
   Genes: WP_008449459.1 or (WP_008449459.1 and WP_019036369.1)

50. Riboflavin kinase, EC 2.7.1.26
   ATP + Riboflavin -> ADP + FMN + H+  (cytosol)
   Genes: WP_019036175.1

51. FMN adenylyltransferase, EC 2.7.7.2
   ATP + FMN + H+ -> Flavin adenine dinucleotide oxidized + Diphosphate  (cytosol)
   Genes: WP_019036175.1

52. 1-hydroxy-2-methyl-2-(E)-butenyl 4-diphosphate reductase (dmpp), EC 1.17.1.2
   H+ + 1-hydroxy-2-methyl-2-(E)-butenyl 4-diphosphate + Nicotinamide adenine dinucleotide - reduced -> Dimethylallyl diphosphate + H2O + Nicotinamide adenine dinucleotide  (cytosol)
   Genes: WP_008446963.1 or WP_008449209.1

53. Dimethylallyltranstransferase, EC 2.5.1.1
   Dimethylallyl diphosphate + Isopentenyl diphosphate -> Geranyl diphosphate + Diphosphate  (cytosol)
   Genes: WP_008448098.1 or WP_019036906.1

54. Geranyltranstransferase, EC 2.5.1.10
   Geranyl diphosphate + Isopentenyl diphosphate -> Farnesyl diphosphate + Diphosphate  (cytosol)
   Genes: WP_008448098.1 or WP_019036906.1

55. Octaprenyl pyrophosphate synthase, EC 2.5.1.90
   Farnesyl diphosphate + 5 Isopentenyl diphosphate -> All-trans-Octaprenyl diphosphate + 5 Diphosphate  (cytosol)
   Genes: WP_019036906.1

56. Undecaprenyl diphosphate synthase, EC 2.5.1, 2.5.1.31, 2.5.1.
   Farnesyl diphosphate + 8 Isopentenyl diphosphate -> 8 Diphosphate + Undecaprenyl diphosphate  (cytosol)
   Genes: WP_008447208.1

57. Erythrose 4-phosphate dehydrogenase, EC 1.2.1.72
   D-Erythrose 4-phosphate + H2O + Nicotinamide adenine dinucleotide <-> 4-Phospho-D-erythronate + 2 H+ + Nicotinamide adenine dinucleotide - reduced  (cytosol)
   Genes: WP_008450450.1

58. Erythronate 4-phosphate (4per) dehydrogenase, EC 1.1.1.290
   4-Phospho-D-erythronate + Nicotinamide adenine dinucleotide <-> H+ + Nicotinamide adenine dinucleotide - reduced + 2-Oxo-3-hydroxy-4-phosphobutanoate  (cytosol)

59. GDP diphosphokinase, EC 2.7.6.5
   ATP + GDP -> AMP + H+ + Guanosine 3',5'-bis(diphosphate)  (cytosol)
   Genes: WP_019036189.1 or WP_019036431.1

60. Guanosine-3',5'-bis(diphosphate) 3'-diphosphatase, EC 3.1.7.2
   H2O + Guanosine 3',5'-bis(diphosphate) -> GDP + Diphosphate  (cytosol)
   Genes: WP_008451269.1 or WP_019036189.1 or WP_019036431.1

61. Glutathione oxidoreductase, EC 1.8.1.7
   Oxidized glutathione + H+ + Nicotinamide adenine dinucleotide phosphate - reduced <-> 2 Reduced glutathione + Nicotinamide adenine dinucleotide phosphate  (cytosol)

62. GTP cyclohydrolase I, EC 3.5.4.16
   GTP + H2O -> 2-Amino-4-hydroxy-6-(erythro-1,2,3-trihydroxypropyl)dihydropteridine triphosphate + Formate + H+  (cytosol)
   Genes: WP_008451199.1 or WP_019035668.1

63. Dihydroneopterin triphosphate pyrophosphatase, EC 3.6.1.67
   2-Amino-4-hydroxy-6-(erythro-1,2,3-trihydroxypropyl)dihydropteridine triphosphate + H2O -> Dihydroneopterin monophosphate + H+ + Diphosphate  (cytosol)
   Genes: WP_019036117.1

64. Dihydroneopterin monophosphate dephosphorylase, EC 3.6.1.-
   Dihydroneopterin monophosphate + H2O -> Dihydroneopterin + Phosphate  (cytosol)
   Genes: WP_019036117.1

65. Dihydroneopterin aldolase reversible, EC 4.1.2.25
   Dihydroneopterin <-> 6-hydroxymethyl dihydropterin + Glycolaldehyde  (cytosol)
   Genes: WP_019036196.1

66. 6-hydroxymethyl-dihydropterin pyrophosphokinase, EC 2.7.6.3
   6-hydroxymethyl dihydropterin + ATP -> 6-hydroxymethyl-dihydropterin pyrophosphate + AMP + H+  (cytosol)

67. GTP cyclohydrolase II (25drapp), EC 3.5.4.25
   GTP + 3 H2O -> 2,5-Diamino-6-(ribosylamino)-4-(3H)-pyrimidinone 5'-phosphate + Formate + 2 H+ + Diphosphate  (cytosol)
   Genes: WP_008450380.1

68. Diaminohydroxyphosphoribosylaminopryrimidine deaminase (25drapp), EC 3.5.4.26
   2,5-Diamino-6-(ribosylamino)-4-(3H)-pyrimidinone 5'-phosphate + H+ + H2O -> 5-Amino-6-(5'-phosphoribosylamino)uracil + Ammonium  (cytosol)
   Genes: WP_019035865.1

69. 5-amino-6-(5-phosphoribosylamino)uracil reductase, EC 1.1.1.193
   5-Amino-6-(5'-phosphoribosylamino)uracil + H+ + Nicotinamide adenine dinucleotide phosphate - reduced -> 5-Amino-6-(5'-phosphoribitylamino)uracil + Nicotinamide adenine dinucleotide phosphate  (cytosol)
   Genes: WP_019035865.1

70. Pyrimidine phosphatase, EC 3.1.3.-
   5-Amino-6-(5'-phosphoribitylamino)uracil + H2O -> 4-(1-D-Ribitylamino)-5-aminouracil + Phosphate  (cytosol)

71. GTP diphosphokinase, EC 2.7.6.5
   ATP + GTP -> AMP + Guanosine 3'-diphosphate 5'-triphosphate + H+  (cytosol)
   Genes: WP_019036189.1 or WP_019036431.1

72. Guanosine 3'-diphosphate 5'-triphosphate 3'-diphosphatase, EC 3.1.7.2
   Guanosine 3'-diphosphate 5'-triphosphate + H2O -> GTP + Diphosphate  (cytosol)
   Genes: WP_008451269.1 or WP_019036189.1 or WP_019036431.1

73. Hydroxyethylthiazole kinase, EC 2.7.1.50
   4-Methyl-5-(2-hydroxyethyl)-thiazole + ATP -> 4-Methyl-5-(2-phosphoethyl)-thiazole + ADP + H+  (cytosol)

74. Thiamine-phosphate diphosphorylase, EC 2.5.1.3
   2-Methyl-4-amino-5-hydroxymethylpyrimidine diphosphate + 4-Methyl-5-(2-phosphoethyl)-thiazole + H+ -> Diphosphate + Thiamin monophosphate  (cytosol)
   Genes: WP_019036457.1

75. Thiamine-phosphate kinase, EC 2.7.4.16
   ATP + Thiamin monophosphate -> ADP + Thiamine diphosphate  (cytosol)
   Genes: WP_019035712.1

76. Hydroxymethylpyrimidine kinase (ATP), EC 2.7.1.49
   4-Amino-5-hydroxymethyl-2-methylpyrimidine + ATP -> 4-Amino-2-methyl-5-phosphomethylpyrimidine + ADP + H+  (cytosol)
   Genes: WP_008447277.1 or WP_019036457.1

77. Phosphomethylpyrimidine kinase, EC 2.7.4.7
   4-Amino-2-methyl-5-phosphomethylpyrimidine + ATP -> 2-Methyl-4-amino-5-hydroxymethylpyrimidine diphosphate + ADP  (cytosol)
   Genes: WP_019036457.1

78. 2-Methyl-4-amino-5-hydroxymethylpyrimidine diphosphatase
   2-Methyl-4-amino-5-hydroxymethylpyrimidine diphosphate + H2O -> 4-Amino-2-methyl-5-phosphomethylpyrimidine + H+ + Phosphate  (cytosol)
   Genes: WP_019036750.1

79. Isochorismate synthase, EC 5.4.4.2
   Chorismate <-> Isochorismate  (cytosol)
   Genes: WP_019035540.1

80. 1-hydroxy-2-methyl-2-(E)-butenyl 4-diphosphate reductase (ipdp), EC 1.17.1.2
   H+ + 1-hydroxy-2-methyl-2-(E)-butenyl 4-diphosphate + Nicotinamide adenine dinucleotide - reduced -> H2O + Isopentenyl diphosphate + Nicotinamide adenine dinucleotide  (cytosol)
   Genes: WP_008446963.1 or WP_008449209.1

81. 3-methyl-2-oxobutanoate hydroxymethyltransferase, EC 2.1.2.11
   3-Methyl-2-oxobutanoate + H2O + 5,10-Methylenetetrahydrofolate -> 2-Dehydropantoate + 5,6,7,8-Tetrahydrofolate  (cytosol)
   Genes: WP_019036629.1

82. 2-dehydropantoate 2-reductase, EC 1.1.1.169
   2-Dehydropantoate + H+ + Nicotinamide adenine dinucleotide phosphate - reduced -> Nicotinamide adenine dinucleotide phosphate + (R)-Pantoate  (cytosol)

83. NAD diphosphatase, EC 3.6.1.9
   H2O + Nicotinamide adenine dinucleotide -> AMP + 2 H+ + NMN  (cytosol)
   Genes: WP_019036522.1 or WP_019036640.1

84. Nicotinamide-nucleotide adenylyltransferase, EC 2.7.7.18
   ATP + H+ + NMN -> Nicotinamide adenine dinucleotide + Diphosphate  (cytosol)
   Genes: WP_019035469.1

85. NAD kinase, EC 2.7.1.23
   ATP + Nicotinamide adenine dinucleotide -> ADP + H+ + Nicotinamide adenine dinucleotide phosphate  (cytosol)
   Genes: WP_019035834.1

86. NAD synthase (nh3), EC 6.3.1.5
   ATP + Deamino-NAD+ + Ammonium -> AMP + H+ + Nicotinamide adenine dinucleotide + Diphosphate  (cytosol)
   Genes: WP_019035528.1

87. Nicotinamidase, EC 3.5.1.19
   H2O + Nicotinamide -> Nicotinate + Ammonium  (cytosol)
   Genes: WP_008450420.1